Streptomycin biosynthesis in Malacoplasma penetrans HF-2
Subsystem of KBase model GCF_000011225.1, a genome-scale metabolic model of Malacoplasma penetrans HF-2. It holds 5 reactions and 1 gene.
The model file names no subsystems; reactions are grouped by the subsystem or pathway that their identifiers have in BiGG, VMH, KEGG or MetaCyc, so a group may be only a fragment of its pathway.

reaction | equation | compartment | EC | gene rule | PMID
ATP:D-glucose 6-phosphotransferase | ATP + D-Glucose <-> ADP + H+ + D-glucose-6-phosphate | cytosol | 2.7.1.1, 2.7.1.2 | MYPE_RS04975 | -
dTTP:alpha-D-glucose-1-phosphate thymidylyltransferase | Glucose-1-phosphate + TTP -> PPi + dTDPglucose | cytosol | 2.7.7.24 | - | -
dTDPglucose 4,6-hydro-lyase | dTDPglucose -> H2O + dTDP-4-oxo-6-deoxy-D-glucose | cytosol | 4.2.1.46 | - | -
dTDP-4-dehydro-6-deoxy-D-glucose 3,5-epimerase | dTDP-4-oxo-6-deoxy-D-glucose -> dTDP-4-oxo-L-rhamnose | cytosol | 5.1.3.13 | - | -
dTDP-6-deoxy-L-mannose:NADP+ 4-oxidoreductase | NADPH + H+ + dTDP-4-oxo-L-rhamnose -> NADP + dTDP-rhamnose | cytosol | 1.1.1.133 | - | -